lane122s000518_bin.1.p (franciscozorrilla/soil_auxo): Arginine and proline metabolism
Organism: an organism or community that the file does not name
25 reactions and 15 genes.
The model file names no subsystems; reactions are grouped by the subsystem or pathway that their identifiers have in BiGG, VMH, KEGG or MetaCyc, so a group may be only a fragment of its pathway.

- 4-Aminobutanal + H2O + NAD+ => 4-Aminobutanoate + 2 H+ + NADH in the cytosol. Aminobutyraldehyde dehydrogenase (EC 1.2.1.-, 1.2.1.19, 1.2.1.3), encoded by NODE_15_length_143756_cov_121_829537_119. Rhea 19105, 19106; KEGG R02549; MetaNetX MNXR95191.
- 4-Aminobutanoate + 2-Oxoglutarate => L-Glutamate + Succinic semialdehyde in the cytosol. 4-aminobutyrate transaminase (EC 2.6.1.19), encoded by NODE_18_length_115618_cov_124_087675_26. Rhea 23352, 23353; KEGG R01648; MetaNetX MNXR95186.
- Acetyl-CoA + L-Glutamate => N-Acetyl-L-glutamate + CoA + H+ in the cytosol. N-acetylglutamate synthase (EC 2.3.1.1), encoded by NODE_2_length_408320_cov_140_711564_148. Rhea 24292, 24293; KEGG R00259; MetaNetX MNXR95259.
- N2-Acetyl-L-ornithine + 2-Oxoglutarate <=> N-Acetyl-L-glutamate 5-semialdehyde + L-Glutamate in the cytosol. Acetylornithine transaminase (EC 2.6.1.11), no gene assigned. Rhea 18049, 18050; KEGG R02283; MetaNetX MNXR95388.
- N-Acetyl-L-glutamate 5-semialdehyde + H2O => Acetate + L-Glutamate 5-semialdehyde in the cytosol. N-acetylornithine deacetylase, encoded by NODE_8_length_190419_cov_124_194287_118. Rhea 30503, 30504; MetaNetX MNXR101860.
- L-Glutamate 5-semialdehyde => 1-Pyrroline-5-carboxylate + H2O + H+ in the cytosol. L-glutamate 5-semialdehyde dehydratase (spontaneous), spontaneous (no gene). Rhea 28234, 28235; KEGG R03314; MetaNetX MNXR99897.
- 1-Pyrroline-5-carboxylate + 2 H2O + NAD+ => L-Glutamate + H+ + NADH in the cytosol. 1-pyrroline-5-carboxylate dehydrogenase (EC 1.2.1.88, 1.5.1.12), encoded by NODE_10_length_183743_cov_134_792825_138. Rhea 16417, 16418; KEGG R00707; MetaNetX MNXR102301.
- 1-Pyrroline-5-carboxylate + 2 H+ + NADPH => NADP+ + L-Proline in the cytosol. Pyrroline-5-carboxylate reductase (EC 1.5.1.2), encoded by NODE_19_length_90526_cov_128_319860_46. Rhea 14109, 14110; KEGG R01251; MetaNetX MNXR102302.
- Ornithine <=> Ammonium + L-Proline in the cytosol. Ornithine cyclodeaminase (EC 4.3.1.12), encoded by NODE_19_length_90526_cov_128_319860_48. Rhea 24368, 24369; KEGG R00671; MetaNetX MNXR102218.
- FAD + L-Proline => 1-Pyrroline-5-carboxylate + FADH2 + H+ in the cytosol. Proline dehydrogenase (EC 1.5.-.-, 1.5.99.8), encoded by NODE_10_length_183743_cov_134_792825_138. Rhea 26124, 26125; KEGG R10507; MetaNetX MNXR103187.
- 1-Pyrroline-5-carboxylate + 2 H+ + NADH => NAD+ + L-Proline in the cytosol. Pyrroline-5-carboxylate reductase(nadh) (EC 1.5.1.2, 1.5.99.8), encoded by NODE_19_length_90526_cov_128_319860_46. Rhea 14105, 14106; KEGG R01248; MetaNetX MNXR102303.
- N-Acetyl-L-glutamate 5-semialdehyde + NADP+ + Phosphate <=> N-Acetyl-L-glutamyl 5-phosphate + H+ + NADPH in the cytosol. N-acetyl-g-glutamyl-phosphate reductase (EC 1.2.1.38), no gene assigned. Rhea 21588, 21589; KEGG R03443; MetaNetX MNXR95530.
- H2O + NAD+ + Succinic semialdehyde => 2 H+ + NADH + Succinate in the cytosol. Succinate-semialdehyde dehydrogenase (NAD) (EC 1.2.1.16, 1.2.1.24), encoded by NODE_11_length_182130_cov_123_929619_129 or NODE_14_length_144254_cov_135_226811_100 or NODE_1_length_588375_cov_128_804852_424. Rhea 13217, 13218; KEGG R00713; MetaNetX MNXR104540.
- H2O + NADP+ + Succinic semialdehyde => 2 H+ + NADPH + Succinate in the cytosol. Succinate-semialdehyde dehydrogenase (NADP) (EC 1.2.1.16, 1.2.1.79), encoded by NODE_11_length_182130_cov_123_929619_129 or NODE_14_length_144254_cov_135_226811_100 or NODE_1_length_588375_cov_128_804852_424. Rhea 13213, 13214; KEGG R00714; MetaNetX MNXR104541.
- N2-Acetyl-L-ornithine + H2O => Acetate + Ornithine in the cytosol. Acetylornithine deacetylase (EC 3.5.1.14, 3.5.1.16), encoded by NODE_8_length_190419_cov_124_194287_118. Rhea 15941, 15942; KEGG R00669; MetaNetX MNXR95377.
- Carbamoyl phosphate + Ornithine <=> L-Citrulline + H+ + Phosphate in the cytosol. Ornithine carbamoyltransferase (EC 2.1.3.3), no gene assigned. Rhea 19513, 19514; KEGG R01398; MetaNetX MNXR102137.
- L-Aspartate + ATP + L-Citrulline => AMP + N(omega)-(L-Arginino)succinate + H+ + Diphosphate in the cytosol. Argininosuccinate synthase (EC 6.3.4.5), encoded by NODE_3_length_273681_cov_153_812664_119. Rhea 10932, 10933; KEGG R01954; MetaNetX MNXR138060.
- N(omega)-(L-Arginino)succinate <=> L-Arginine + Fumarate in the cytosol. Argininosuccinate lyase (EC 4.3.2.1), encoded by NODE_3_length_273681_cov_153_812664_119. Rhea 24020, 24021; KEGG R01086; MetaNetX MNXR138059.
- H+ + Ornithine => CO2 + Putrescine in the cytosol. Ornithine Decarboxylase (EC 4.1.1.17), encoded by NODE_19_length_90526_cov_128_319860_64. Rhea 22964, 22965; KEGG R00670; MetaNetX MNXR102209.
- H2O + L-Prolinylglycine => Glycine + L-Proline in the cytosol. Aminopeptidase (pro-gly), encoded by NODE_6_length_199475_cov_120_444864_102. Rhea 28799, 28800; MetaNetX MNXR95829.
- 2 ATP + L-Glutamine + H2O + Bicarbonate => 2 ADP + Carbamoyl phosphate + L-Glutamate + 2 H+ + Phosphate in the cytosol. Carbamoyl-phosphate synthase (glutamine-hydrolysing) (EC 6.3.5.5), encoded by NODE_6_length_199475_cov_120_444864_173. Rhea 18633, 18634; KEGG R00575; MetaNetX MNXR96485.
- 2-Oxoglutarate + L erythro 4 Hydroxyglutamate => 4 Hydroxy 2 oxoglutarate + L-Glutamate in the cytosol. L erythro 4 Hydroxyglutamate2 oxoglutarate aminotransferase (EC 2.6.1.23), encoded by NODE_1_length_588375_cov_128_804852_446. MetaNetX MNXR97908.
- L 1 Pyrroline 3 hydroxy 5 carboxylate + 2 H+ + NADPH <=> Trans 4 Hydroxy L proline + NADP+ in the cytosol. L hydroxyproline reductase  NADP (EC 1.5.1.12, 1.5.1.2), no gene assigned. KEGG R03293; MetaNetX MNXR100699.
- Trans 4 Hydroxy L proline + NAD+ <=> L 1 Pyrroline 3 hydroxy 5 carboxylate + 2 H+ + NADH in the cytosol. Trans-4-Hydroxy-L-proline:NAD+ 5-oxidoreductase Arginine and proline metabolism EC:1.5.1.2 (EC 1.5.1.12), encoded by NODE_10_length_183743_cov_134_792825_138. KEGG R03291; MetaNetX MNXR100698.
- L 1 Pyrroline 3 hydroxy 5 carboxylate + 2 H2O + NAD+ => L erythro 4 Hydroxyglutamate + H+ + NADH in the cytosol. L-1-pyrroline-3-hydroxy-5-carboxylate dehydrogenase (EC 1.2.1.88, 1.5.1.12), encoded by NODE_10_length_183743_cov_134_792825_138. Rhea 31155, 31156; KEGG R04444; MetaNetX MNXR102616.